One subsystem of AGORA2 Klebsiella pneumoniae KCTC 2242, a genome-scale metabolic model of Klebsiella pneumoniae KCTC 2242, version 2.01: 23 reactions and 36 genes.
Reactions are grouped by the subsystem they have in other AGORA2 strains.

reaction | equation | compartment | EC | gene rule | PMID
Carbamoyl-Phosphate Synthase (Glutamine-Hydrolysing) | 2 ATP + L-glutamine + H2O + Bicarbonate => 2 ADP + Carbamoyl phosphate + L-glutamate + 2 H+ + phosphate | cytoplasm | 6.3.5.5 | KPN2242_RS02800 and KPN2242_RS02795 | -
aspartate carbamoyltransferase | L-aspartate + Carbamoyl phosphate => N-Carbamoyl-L-aspartate + H+ + phosphate | cytoplasm | 2.1.3.2 | KPN2242_RS01440 or WP_002886928.1 or KPN2242_RS01435 | -
Dihydroorotase | (S)-dihydroorotate + H2O <=> N-Carbamoyl-L-aspartate + H+ | cytoplasm | 3.5.2.3 | WP_011154555.1 or KPN2242_RS08865 or WP_004176586.1 or KPN2242_RS26525 or WP_004222144.1 or KPN2242_RS07155 or WP_004223744.1 | -
CTP Synthase (Glutamine) | ATP + L-glutamine + H2O + UTP => ADP + CTP + L-glutamate + 2 H+ + phosphate | cytoplasm | 6.3.4.2 | KPN2242_RS19495 or KPN2242_RS09460 or WP_004144895.1 or KPN2242_RS21920 | -
dihydoorotic acid dehydrogenase (quinone8) | (S)-dihydroorotate + Ubiquinone-8 => Orotate + Ubiquinol-8 | cytoplasm | 1.3.5.2 | KPN2242_RS08345 | -
Orotidine-5-phosphate pyrophosphate phosphoribosyltransferase | Orotate + 5-Phospho-alpha-D-ribose 1-diphosphate => Orotidine 5-phosphate + Diphosphate | cytoplasm | 2.4.2.10 | WP_004901387.1 or KPN2242_RS23980 or KPN2242_RS17335 or WP_002913213.1 | -
Orotidine-5-Phosphate Decarboxylase | H+ + Orotidine 5-phosphate => CO2 + UMP | cytoplasm | 4.1.1.23 | WP_004151907.1 or KPN2242_RS10005 | -
dihydroorotic acid (menaquinone-8) | (S)-dihydroorotate + Menaquinone 8 => Menaquinol 8 + Orotate | cytoplasm | 1.3.5.2 | KPN2242_RS08345 | -
Uridine Kinase (ATP:Uridine) | ATP + Uridine => ADP + H+ + UMP | cytoplasm | 2.7.1.213, 2.7.1.48 | KPN2242_RS16340 or WP_002912442.1 or WP_004900250.1 or KPN2242_RS19665 | -
cytidine kinase (dCTP:Cytidine) | Cytidine + dCTP => CMP + dCDP + H+ | cytoplasm | 2.7.1.48 | KPN2242_RS16340 or KPN2242_RS19665 or WP_004900250.1 | -
cytidine kinase (dUTP:Cytidine) | Cytidine + dUTP => CMP + dUDP + H+ | cytoplasm | 2.7.1.48 | KPN2242_RS16340 or WP_004900250.1 or KPN2242_RS19665 | -
cytidine kinase (dATP:Cytidine) | Cytidine + dATP => CMP + dADP + H+ | cytoplasm | 2.7.1.48 | KPN2242_RS16340 or WP_004900250.1 or KPN2242_RS19665 | -
cytidine kinase (dGTP:Cytidine) | Cytidine + dGTP => CMP + dGDP + H+ | cytoplasm | 2.7.1.48 | KPN2242_RS16340 or KPN2242_RS19665 or WP_004900250.1 | -
cytidine kinase (dTTP:Cytidine) | Cytidine + dTTP => CMP + dTDP + H+ | cytoplasm | 2.7.1.48 | KPN2242_RS16340 or KPN2242_RS19665 or WP_004900250.1 | -
uridine kinase (GTP:Uridine) | GTP + Uridine => GDP + H+ + UMP | cytoplasm | 2.7.1.48 | KPN2242_RS16340 or WP_002912442.1 or WP_004900250.1 or KPN2242_RS19665 | -
uridine kinase (ITP:Uridine) | ITP(3-) + Uridine => H+ + IDP(3-) + UMP | cytoplasm | 2.7.1.48 | KPN2242_RS16340 or WP_002912442.1 or KPN2242_RS19665 or WP_004900250.1 | -
uridine kinase (UTP:Uridine) | Uridine + UTP => H+ + UDP + UMP | cytoplasm | 2.7.1.48 | KPN2242_RS16340 or KPN2242_RS19665 or WP_004900250.1 | -
uridine kinase (dCTP:Uridine) | dCTP + Uridine => dCDP + H+ + UMP | cytoplasm | 2.7.1.48 | KPN2242_RS16340 or WP_004900250.1 or KPN2242_RS19665 | -
uridine kinase (dUTP:Uridine) | dUTP + Uridine => dUDP + H+ + UMP | cytoplasm | 2.7.1.48 | KPN2242_RS16340 or KPN2242_RS19665 or WP_004900250.1 | -
uridine kinase (dATP:Uridine) | dATP + Uridine => dADP + H+ + UMP | cytoplasm | 2.7.1.48 | KPN2242_RS16340 or KPN2242_RS19665 or WP_004900250.1 | -
uridine kinase (dGTP:Uridine) | dGTP + Uridine => dGDP + H+ + UMP | cytoplasm | 2.7.1.48 | KPN2242_RS16340 or KPN2242_RS19665 or WP_004900250.1 | -
uridine kinase (dTTP:Uridine) | dTTP + Uridine => dTDP + H+ + UMP | cytoplasm | 2.7.1.48 | KPN2242_RS16340 or WP_004900250.1 or KPN2242_RS19665 | -
yUMP synthetase | alpha-D-Ribose 5-phosphate + uracil <=> H2O + Pseudouridine 5-phosphate | cytoplasm | 4.2.1.70 | (KPN2242_RS21885 and KPN2242_RS17365) or (KPN2242_RS09240 and KPN2242_RS18450 and KPN2242_RS09925 and (KPN2242_RS02885 or KPN2242_RS14945) and KPN2242_RS16855 and KPN2242_RS08915) | -

Subsystem: Pyrimidine synthesis